Pathway: Carbon metabolism - Dolichospermum sp. UHCC 0315A
KEGG pathway dou01200
Organism: Dolichospermum sp. UHCC 0315A (Prokaryotes > Bacteria > Cyanobacteriota > Dolichospermum)
Derived from the reference map by orthology, which does not show that the pathway is active here.
Class: Pathway map

[Reductive pentose phosphate cycle (Calvin cycle) (module M00165, complete in this genome)]
1) CO2 + D-Ribulose 1,5-bisphosphate => 3-Phospho-D-glycerate. D-Ribulose 1,5-bisphosphate + CO2 + H2O <=> 2 3-Phospho-D-glycerate (R00024, EC 4.1.1.39). Catalysed by ribulose-bisphosphate carboxylase large chain: cbbL (BMF77_04341); ribulose-bisphosphate carboxylase small chain: cbbS (BMF77_04339).
2) 3-Phospho-D-glycerate <=> 3-Phospho-D-glyceroyl phosphate. ATP + 3-Phospho-D-glycerate <=> ADP + 3-Phospho-D-glyceroyl phosphate (R01512, EC 2.7.2.3). Catalysed by phosphoglycerate kinase: pgk (BMF77_04086).
3) 3-Phospho-D-glyceroyl phosphate <=> D-Glyceraldehyde 3-phosphate. D-Glyceraldehyde 3-phosphate + Orthophosphate + NAD+ <=> 3-Phospho-D-glyceroyl phosphate + NADH + H+ (R01061, EC 1.2.1.12, 1.2.1.59). Catalysed by glyceraldehyde 3-phosphate dehydrogenase (phosphorylating): gap1 (BMF77_03537); glyceraldehyde-3-phosphate dehydrogenase (NAD(P)+) (phosphorylating): gap2 (BMF77_04217). Alternatively: D-Glyceraldehyde 3-phosphate + Orthophosphate + NADP+ <=> 3-Phospho-D-glyceroyl phosphate + NADPH + H+ (R01063, EC 1.2.1.59). Catalysed by glyceraldehyde-3-phosphate dehydrogenase (NAD(P)+) (phosphorylating): gap2.
4) D-Glyceraldehyde 3-phosphate <=> Glycerone phosphate (R01015, EC 5.3.1.1). Catalysed by triosephosphate isomerase (TIM): tpiA (BMF77_03260).
5) D-Glyceraldehyde 3-phosphate + Glycerone phosphate <=> D-Fructose 1,6-bisphosphate. D-Fructose 1,6-bisphosphate <=> Glycerone phosphate + D-Glyceraldehyde 3-phosphate (R01068, EC 4.1.2.13). Catalysed by fructose-bisphosphate aldolase, class II: fda (BMF77_03070).
6) D-Fructose 1,6-bisphosphate => D-Fructose 6-phosphate. D-Fructose 1,6-bisphosphate + H2O <=> D-Fructose 6-phosphate + Orthophosphate (R00762, EC 3.1.3.11). Catalysed by fructose-1,6-bisphosphatase I: fbp_1 (BMF77_01615); fructose-1,6-bisphosphatase II / sedoheptulose-1,7-bisphosphatase: BMF77_03545.
7) D-Fructose 6-phosphate + D-Glyceraldehyde 3-phosphate <=> D-Erythrose 4-phosphate + D-Xylulose 5-phosphate (R01067, EC 2.2.1.1). Catalysed by transketolase: tkt_1 (BMF77_02322).
8) D-Erythrose 4-phosphate + Glycerone phosphate => Sedoheptulose 1,7-bisphosphate. Sedoheptulose 1,7-bisphosphate <=> Glycerone phosphate + D-Erythrose 4-phosphate (R01829, EC 4.1.2.13). Catalysed by fructose-bisphosphate aldolase, class II: fda.
9) From the product of step 7: D-Erythrose 4-phosphate + D-Fructose 6-phosphate <=> Sedoheptulose 7-phosphate + D-Glyceraldehyde 3-phosphate. Sedoheptulose 7-phosphate + D-Glyceraldehyde 3-phosphate <=> D-Erythrose 4-phosphate + D-Fructose 6-phosphate (R08575, EC 2.2.1.2). Catalysed by transaldolase: tal_1 (BMF77_00333), tal_2 (BMF77_03539).
10) From the product of step 8: Sedoheptulose 1,7-bisphosphate => Sedoheptulose 7-phosphate. Sedoheptulose 1,7-bisphosphate + H2O <=> Sedoheptulose 7-phosphate + Orthophosphate (R01845, EC 3.1.3.11, 3.1.3.37). Catalysed by fructose-1,6-bisphosphatase II / sedoheptulose-1,7-bisphosphatase: BMF77_03545.
11) Sedoheptulose 7-phosphate + D-Glyceraldehyde 3-phosphate <=> D-Ribose 5-phosphate + D-Xylulose 5-phosphate (R01641, EC 2.2.1.1). Catalysed by transketolase: tkt_1.
12) D-Ribose 5-phosphate <=> D-Ribulose 5-phosphate (R01056, EC 5.3.1.6). Catalysed by ribose 5-phosphate isomerase A: rpiA (BMF77_03152).
13) From the product of step 11: D-Xylulose 5-phosphate <=> D-Ribulose 5-phosphate. D-Ribulose 5-phosphate <=> D-Xylulose 5-phosphate (R01529, EC 5.1.3.1). Catalysed by ribulose-phosphate 3-epimerase: rpe (BMF77_02667).
14) D-Ribulose 5-phosphate => D-Ribulose 1,5-bisphosphate. ATP + D-Ribulose 5-phosphate <=> ADP + D-Ribulose 1,5-bisphosphate (R01523, EC 2.7.1.19). Catalysed by phosphoribulokinase: prk_1 (BMF77_00359), prk_2 (BMF77_04645).

[Pentose phosphate pathway (Pentose phosphate cycle) (module M00004, complete in this genome)]
1) beta-D-Glucose 6-phosphate => D-Glucono-1,5-lactone 6-phosphate. beta-D-Glucose 6-phosphate + NADP+ <=> D-Glucono-1,5-lactone 6-phosphate + NADPH + H+ (R02736, EC 1.1.1.363, 1.1.1.49). Catalysed by glucose-6-phosphate 1-dehydrogenase: zwf2 (BMF77_01616). Alternatively: beta-D-Glucose 6-phosphate + NAD+ <=> D-Glucono-1,5-lactone 6-phosphate + NADH + H+ (R10907, EC 1.1.1.363). Catalysed by glucose-6-phosphate 1-dehydrogenase: zwf2.
2) D-Glucono-1,5-lactone 6-phosphate => 6-Phospho-D-gluconate. D-Glucono-1,5-lactone 6-phosphate + H2O <=> 6-Phospho-D-gluconate (R02035, EC 3.1.1.31). Catalysed by 6-phosphogluconolactonase: pgl (BMF77_01868).
3) 6-Phospho-D-gluconate => D-Ribulose 5-phosphate. 6-Phospho-D-gluconate + NADP+ <=> D-Ribulose 5-phosphate + CO2 + NADPH + H+ (R01528, EC 1.1.1.44). Catalysed by 6-phosphogluconate dehydrogenase: gnd (BMF77_04015). Alternatively: 6-Phospho-D-gluconate + NAD+ <=> D-Ribulose 5-phosphate + CO2 + NADH + H+ (R10221, EC 1.1.1.343). Catalysed by 6-phosphogluconate dehydrogenase: gnd.
4) D-Ribulose 5-phosphate <=> D-Xylulose 5-phosphate. Reaction R01529 (rpe), as in step 13 of module M00165.
5) From the product of step 3: D-Ribulose 5-phosphate <=> D-Ribose 5-phosphate. Reaction R01056 (rpiA), as in step 12 of module M00165.
6) D-Ribose 5-phosphate + D-Xylulose 5-phosphate <=> Sedoheptulose 7-phosphate + D-Glyceraldehyde 3-phosphate. Reaction R01641 (tkt_1), as in step 11 of module M00165.
7) Sedoheptulose 7-phosphate + D-Glyceraldehyde 3-phosphate <=> D-Erythrose 4-phosphate + D-Fructose 6-phosphate. Reaction R08575 (tal_1, tal_2), as in step 9 of module M00165.
8) D-Erythrose 4-phosphate + D-Xylulose 5-phosphate <=> D-Fructose 6-phosphate + D-Glyceraldehyde 3-phosphate. Reaction R01067 (tkt_1), as in step 7 of module M00165.
9) D-Fructose 6-phosphate <=> alpha-D-Glucose 6-phosphate. alpha-D-Glucose 6-phosphate <=> D-Fructose 6-phosphate (R13199, EC 5.3.1.9). Catalysed by glucose-6-phosphate isomerase: pgi (BMF77_02602).
10) alpha-D-Glucose 6-phosphate <=> beta-D-Glucose 6-phosphate (R02739, EC 5.3.1.9). Catalysed by glucose-6-phosphate isomerase: pgi.

[Glycolysis (Embden-Meyerhof pathway), glucose => pyruvate (module M00001, complete in this genome)]
1) alpha-D-Glucose => alpha-D-Glucose 6-phosphate. ATP + alpha-D-Glucose <=> ADP + alpha-D-Glucose 6-phosphate (R01786, EC 2.7.1.2). Catalysed by glucokinase: glk (BMF77_00652); glucokinase: glkA_1 (BMF77_00720), glkA_2 (BMF77_03017).
2) alpha-D-Glucose 6-phosphate <=> D-Fructose 6-phosphate. Reaction R13199 (pgi), as in step 9 of module M00004.
3) D-Fructose 6-phosphate => D-Fructose 1,6-bisphosphate. ATP + D-Fructose 6-phosphate <=> ADP + D-Fructose 1,6-bisphosphate (R00756, EC 2.7.1.11). Catalysed by ATP-dependent phosphofructokinase / diphosphate-dependent phosphofructokinase: pfp (BMF77_00529).
4) D-Fructose 1,6-bisphosphate <=> Glycerone phosphate + D-Glyceraldehyde 3-phosphate. Reaction R01068 (fda), as in step 5 of module M00165.
5) Glycerone phosphate <=> D-Glyceraldehyde 3-phosphate. Reaction R01015 (tpiA), as in step 4 of module M00165.
6) D-Glyceraldehyde 3-phosphate <=> 3-Phospho-D-glyceroyl phosphate. Reaction R01061 (gap1, gap2), as in step 3 of module M00165. Alternatively: Reaction R01063 (gap2), as in step 3 of module M00165.
7) 3-Phospho-D-glyceroyl phosphate <=> 3-Phospho-D-glycerate. Reaction R01512 (pgk), as in step 2 of module M00165.
8) 3-Phospho-D-glycerate <=> 2-Phospho-D-glycerate. 2-Phospho-D-glycerate <=> 3-Phospho-D-glycerate (R01518, EC 5.4.2.12). Catalysed by 2,3-bisphosphoglycerate-independent phosphoglycerate mutase: gpmI (BMF77_02170).
9) 2-Phospho-D-glycerate <=> Phosphoenolpyruvate. 2-Phospho-D-glycerate <=> Phosphoenolpyruvate + H2O (R00658, EC 4.2.1.11). Catalysed by enolase 1/2/3: eno_1 (BMF77_00385).
10) Phosphoenolpyruvate => Pyruvate. ATP + Pyruvate <=> ADP + Phosphoenolpyruvate (R00200, EC 2.7.1.40). Catalysed by pyruvate kinase: ttuE (BMF77_00533), pyk_1 (BMF77_02453), pyk_2 (BMF77_03538).

[Glycine cleavage system (module M00621, complete in this genome)]
1) Glycine + Lipoylprotein <=> [Protein]-S8-aminomethyldihydrolipoyllysine + CO2 (R03425, EC 1.4.4.2). Catalysed by glycine cleavage system P protein (glycine dehydrogenase): gcvP (BMF77_00934).
2) [Protein]-S8-aminomethyldihydrolipoyllysine + Tetrahydrofolate <=> Dihydrolipoylprotein + 5,10-Methylenetetrahydrofolate + Ammonia (R04125, EC 2.1.2.10). Catalysed by glycine cleavage system T protein (aminomethyltransferase): gcvT_1 (BMF77_00476).
3) Dihydrolipoylprotein => Lipoylprotein. Dihydrolipoylprotein + NAD+ <=> Lipoylprotein + NADH + H+ (R03815, EC 1.8.1.4). Catalysed by dihydrolipoyl dehydrogenase: lpdA (BMF77_03180).
4) From the substrate of step 2: Glycine + Tetrahydrofolate => Ammonia + 5,10-Methylenetetrahydrofolate. Glycine + Tetrahydrofolate + NAD+ <=> 5,10-Methylenetetrahydrofolate + Ammonia + CO2 + NADH + H+ (R01221, EC 1.4.1.27). Catalysed by glycine cleavage system P protein (glycine dehydrogenase): gcvP; dihydrolipoyl dehydrogenase: lpdA; glycine cleavage system T protein (aminomethyltransferase): gcvT_1; glycine cleavage system H protein: gcvH (BMF77_00477).

[Citrate cycle, first carbon oxidation, oxaloacetate => 2-oxoglutarate (module M00010, complete in this genome)]
1) Oxaloacetate + Acetyl-CoA <=> Citrate. Citrate + CoA <=> Acetyl-CoA + H2O + Oxaloacetate (R00351, EC 2.3.3.5). Catalysed by 2-methylcitrate synthase: gltA (BMF77_00458).
2) Citrate => Isocitrate. Citrate <=> cis-Aconitate + H2O (R01325, EC 4.2.1.3). Catalysed by aconitate hydratase 2 / 2-methylisocitrate dehydratase: acnB (BMF77_01051). Then: Isocitrate <=> cis-Aconitate + H2O (R01900, EC 4.2.1.3). Catalysed by aconitate hydratase 2 / 2-methylisocitrate dehydratase: acnB. Alternatively: Citrate <=> Isocitrate (R01324, EC 4.2.1.3). Catalysed by aconitate hydratase 2 / 2-methylisocitrate dehydratase: acnB.
3) Isocitrate => 2-Oxoglutarate. Isocitrate + NADP+ <=> Oxalosuccinate + NADPH + H+ (R01899, EC 1.1.1.42). Catalysed by isocitrate dehydrogenase: icd (BMF77_02546). Then: Oxalosuccinate <=> 2-Oxoglutarate + CO2 (R00268, EC 1.1.1.42). Catalysed by isocitrate dehydrogenase: icd. Alternatively: Isocitrate + NADP+ <=> 2-Oxoglutarate + CO2 + NADPH + H+ (R00267, EC 1.1.1.42). Catalysed by isocitrate dehydrogenase: icd.

[Pyruvate oxidation, pyruvate => acetyl-CoA (module M00307, complete in this genome)]
1) Pyruvate + Thiamin diphosphate => 2-(alpha-Hydroxyethyl)thiamine diphosphate. Pyruvate + Thiamin diphosphate <=> 2-(alpha-Hydroxyethyl)thiamine diphosphate + CO2 (R00014, EC 1.2.4.1). Catalysed by pyruvate dehydrogenase E1 component subunit alpha: acoA (BMF77_00266); pyruvate dehydrogenase E1 component subunit beta: bfmBAB (BMF77_04149).
2) 2-(alpha-Hydroxyethyl)thiamine diphosphate + Enzyme N6-(lipoyl)lysine <=> [Dihydrolipoyllysine-residue acetyltransferase] S-acetyldihydrolipoyllysine + Thiamin diphosphate (R03270, EC 1.2.4.1). Catalysed by pyruvate dehydrogenase E1 component subunit alpha: acoA; pyruvate dehydrogenase E1 component subunit beta: bfmBAB.
3) [Dihydrolipoyllysine-residue acetyltransferase] S-acetyldihydrolipoyllysine => Acetyl-CoA + Enzyme N6-(dihydrolipoyl)lysine. Acetyl-CoA + Enzyme N6-(dihydrolipoyl)lysine <=> CoA + [Dihydrolipoyllysine-residue acetyltransferase] S-acetyldihydrolipoyllysine (R02569, EC 2.3.1.12). Catalysed by pyruvate dehydrogenase E2 component (dihydrolipoyllysine-residue acetyltransferase): pdhC (BMF77_02928).
  Alternative to steps 1-3: Pyruvate => Acetyl-CoA. Pyruvate + CoA + NAD+ <=> Acetyl-CoA + CO2 + NADH + H+ (R00209, EC 1.2.1.104). Catalysed by pyruvate dehydrogenase E1 component subunit alpha: acoA; pyruvate dehydrogenase E1 component subunit beta: bfmBAB; dihydrolipoyl dehydrogenase: lpdA; pyruvate dehydrogenase E2 component (dihydrolipoyllysine-residue acetyltransferase): pdhC. Alternatively: 2 Reduced ferredoxin + Acetyl-CoA + CO2 + 2 H+ <=> 2 Oxidized ferredoxin + Pyruvate + CoA (R01196, EC 1.2.7.1). Catalysed by pyruvate-ferredoxin/flavodoxin oxidoreductase: nifJ_1 (BMF77_00527), nifJ_2 (BMF77_03979). Alternatively: Pyruvate + CoA + Oxidized flavodoxin <=> Acetyl-CoA + CO2 + Reduced flavodoxin (R10866, EC 1.2.8.1). Catalysed by pyruvate-ferredoxin/flavodoxin oxidoreductase: nifJ_1, nifJ_2.
4) Enzyme N6-(dihydrolipoyl)lysine => Enzyme N6-(lipoyl)lysine. Enzyme N6-(dihydrolipoyl)lysine + NAD+ <=> Enzyme N6-(lipoyl)lysine + NADH + H+ (R07618, EC 1.8.1.4). Catalysed by dihydrolipoyl dehydrogenase: lpdA.

[Cysteine biosynthesis, serine => cysteine (module M00021, complete in this genome)]
1) L-Serine => O-Acetyl-L-serine. L-Serine + Acetyl-CoA <=> O-Acetyl-L-serine + CoA (R00586, EC 2.3.1.30). Catalysed by serine O-acetyltransferase: cysE_1 (BMF77_03058), cysE_2 (BMF77_04745).
2) O-Acetyl-L-serine + Hydrogen sulfide => L-Cysteine. O-Acetyl-L-serine + Hydrogen sulfide <=> L-Cysteine + Acetate (R00897, EC 2.5.1.47). Catalysed by cysteine synthase: cysK1_1 (BMF77_01556), cbs (BMF77_02871), cysK1_2 (BMF77_04427), cysK1_3 (BMF77_04538).

[Photorespiration (module M00532, partly present)]
1) D-Ribulose 1,5-bisphosphate => 2-Phosphoglycolate + 3-Phospho-D-glycerate. D-Ribulose 1,5-bisphosphate + Oxygen <=> 3-Phospho-D-glycerate + 2-Phosphoglycolate (R03140, EC 4.1.1.39). Catalysed by ribulose-bisphosphate carboxylase large chain: cbbL; ribulose-bisphosphate carboxylase small chain: cbbS.
2) 2-Phosphoglycolate => Glycolate. Reaction R01334. No gene is listed for this step.
3) Glycolate + Oxygen => Glyoxylate + Hydrogen peroxide. Reaction R00475. No gene is listed for this step.
4) Hydrogen peroxide => Oxygen. Reaction R00009. No gene is listed for this step.
5) From the product of step 3: Glyoxylate + L-Glutamate => 2-Oxoglutarate + Glycine. Glycine + 2-Oxoglutarate <=> Glyoxylate + L-Glutamate (R00372, EC 2.6.1.44). Catalysed by alanine-glyoxylate transaminase / serine-glyoxylate transaminase / serine-pyruvate transaminase: pucG (BMF77_04185).
  Alternative to step 5: Glyoxylate => Glycine. L-Alanine + Glyoxylate <=> Pyruvate + Glycine (R00369, EC 2.6.1.44). Catalysed by alanine-glyoxylate transaminase / serine-glyoxylate transaminase / serine-pyruvate transaminase: pucG.
6) Glycine => L-Serine. 5,10-Methylenetetrahydrofolate + Glycine + H2O <=> Tetrahydrofolate + L-Serine (R00945, EC 2.1.2.1). Catalysed by glycine hydroxymethyltransferase: glyA (BMF77_01262).
7) L-Serine + Glyoxylate <=> Hydroxypyruvate + Glycine (R00588, EC 2.6.1.45). Catalysed by alanine-glyoxylate transaminase / serine-glyoxylate transaminase / serine-pyruvate transaminase: pucG.
8) Hydroxypyruvate => D-Glycerate. Reaction R01388 or R01392. No gene is listed for this step.
9) D-Glycerate => 3-Phospho-D-glycerate. ATP + D-Glycerate <=> ADP + 3-Phospho-D-glycerate (R01514, EC 2.7.1.31). Catalysed by D-glycerate 3-kinase: BMF77_03935.
10) From the product of step 7: Glycine => Ammonia. Reaction R01221 (gcvP, lpdA, gcvT_1, gcvH), as in step 4 of module M00621.

[Further reactions]
  Acetyl-CoA => Malonyl-CoA. ATP + Acetyl-CoA + HCO3- <=> ADP + Orthophosphate + Malonyl-CoA (R00742, EC 6.4.1.2). Catalysed by acetyl-CoA carboxylase, biotin carboxylase subunit: accC (BMF77_00840); acetyl-CoA carboxylase carboxyl transferase subunit alpha: accA (BMF77_02263); acetyl-CoA carboxylase carboxyl transferase subunit beta: accD (BMF77_01379); acetyl-CoA carboxylase biotin carboxyl carrier protein: accB (BMF77_00823).
  Succinate <=> Fumarate. Quinone + Succinate <=> Hydroquinone + Fumarate (R02164, EC 1.3.5.1). Catalysed by succinate dehydrogenase flavoprotein subunit: frdA_1 (BMF77_01291); succinate dehydrogenase iron-sulfur subunit: sdhB (BMF77_00847); succinate dehydrogenase cytochrome b subunit: BMF77_02325.
  Pyruvate => Phosphoenolpyruvate. ATP + Pyruvate + H2O <=> AMP + Phosphoenolpyruvate + Orthophosphate (R00199, EC 2.7.9.2). Catalysed by pyruvate, water dikinase: ppsA_1 (BMF77_00542), ppsA_2 (BMF77_03597), cmdD (BMF77_04139).
  Phosphoenolpyruvate => Oxaloacetate. Orthophosphate + Oxaloacetate <=> H2O + Phosphoenolpyruvate + CO2 (R00345, EC 4.1.1.31). Catalysed by phosphoenolpyruvate carboxylase: ppc (BMF77_01738).
  Succinate <=> Succinyl-CoA. ATP + Succinate + CoA <=> ADP + Orthophosphate + Succinyl-CoA (R00405, EC 6.2.1.5). Catalysed by succinyl-CoA synthetase alpha subunit: sucD_1 (BMF77_02436); succinyl-CoA synthetase beta subunit: sucC (BMF77_02433).
  (S)-Malate <=> Pyruvate. (S)-Malate + NAD+ <=> Pyruvate + CO2 + NADH + H+ (R00214, EC 1.1.1.38). Catalysed by malate dehydrogenase (oxaloacetate-decarboxylating): BMF77_04106.
  Acetate <=> Acetyl phosphate. ATP + Acetate <=> ADP + Acetyl phosphate (R00315, EC 2.7.2.1). Catalysed by acetate kinase: ackA (BMF77_01394).
  Acetate => Acetyl-CoA. ATP + Acetate + CoA <=> AMP + Diphosphate + Acetyl-CoA (R00235, EC 6.2.1.1). Catalysed by acetyl-CoA synthetase: acsA (BMF77_00799).
  10-Formyltetrahydrofolate => 5,10-Methenyltetrahydrofolate. 5,10-Methenyltetrahydrofolate + H2O <=> 10-Formyltetrahydrofolate + H+ (R01655, EC 3.5.4.9). Catalysed by methylenetetrahydrofolate dehydrogenase (NADP+) / methenyltetrahydrofolate cyclohydrolase: folD (BMF77_02257).
  5,10-Methenyltetrahydrofolate => 5,10-Methylenetetrahydrofolate. 5,10-Methylenetetrahydrofolate + NADP+ <=> 5,10-Methenyltetrahydrofolate + NADPH (R01220, EC 1.5.1.5). Catalysed by methylenetetrahydrofolate dehydrogenase (NADP+) / methenyltetrahydrofolate cyclohydrolase: folD.
  5,10-Methylenetetrahydrofolate => 5-Methyltetrahydrofolate. 5-Methyltetrahydrofolate + NAD+ <=> 5,10-Methylenetetrahydrofolate + NADH + H+ (R07168, EC 1.5.1.54). Catalysed by methylenetetrahydrofolate reductase (NADH): yitJ (BMF77_04253).
  2-Dehydro-3-deoxy-6-phospho-D-gluconate <=> D-Glyceraldehyde 3-phosphate + Pyruvate (R05605, EC 4.1.2.14). Catalysed by 2-dehydro-3-deoxyphosphogluconate aldolase / (4S)-4-hydroxy-2-oxoglutarate aldolase: eda (BMF77_02753).
  3-Phospho-D-glycerate => 3-Phosphonooxypyruvate. 3-Phospho-D-glycerate + NAD+ <=> 3-Phosphonooxypyruvate + NADH + H+ (R01513, EC 1.1.1.95). Catalysed by D-3-phosphoglycerate dehydrogenase / 2-oxoglutarate reductase: serA (BMF77_00954).
  D-Ribose 5-phosphate <=> 5-Phospho-alpha-D-ribose 1-diphosphate. ATP + D-Ribose 5-phosphate <=> AMP + 5-Phospho-alpha-D-ribose 1-diphosphate (R01049, EC 2.7.6.1). Catalysed by ribose-phosphate pyrophosphokinase: prs (BMF77_03147).
  2-Oxoglutarate <=> L-Glutamate. L-Glutamate + NADP+ + H2O <=> 2-Oxoglutarate + Ammonia + NADPH + H+ (R00248, EC 1.4.1.3). Catalysed by glutamate dehydrogenase (NAD(P)+): gdhA (BMF77_04731).
  (Z)-But-2-ene-1,2,3-tricarboxylate <=> (2S,3R)-3-Hydroxybutane-1,2,3-tricarboxylate. (2S,3R)-3-Hydroxybutane-1,2,3-tricarboxylate <=> (Z)-But-2-ene-1,2,3-tricarboxylate + H2O (R04425, EC 4.2.1.99). Catalysed by aconitate hydratase 2 / 2-methylisocitrate dehydratase: acnB.
  2-Oxoglutarate => Succinyl-CoA. 2-Oxoglutarate + CoA + NAD+ <=> Succinyl-CoA + CO2 + NADH + H+ (R08549, EC 1.2.1.105). Catalysed by dihydrolipoyl dehydrogenase: lpdA.
  alpha-D-Glucose 6-phosphate <=> beta-D-Fructose 6-phosphate (R02740, EC 5.3.1.9). Catalysed by glucose-6-phosphate isomerase: pgi.
  L-Serine => Ammonia + Pyruvate. L-Serine <=> Pyruvate + Ammonia (R00220, EC 4.3.1.19). Catalysed by threonine dehydratase: ilvA (BMF77_04742).
  Formaldehyde => Formate. S-(Hydroxymethyl)glutathione + NAD+ <=> S-Formylglutathione + NADH + H+ (R06983, EC 1.1.1.284). Catalysed by S-(hydroxymethyl)glutathione dehydrogenase / alcohol dehydrogenase: flhA (BMF77_01067).

[Modules complete in this genome]
  Cysteine biosynthesis, serine => cysteine (M00021)
  Citrate cycle, first carbon oxidation, oxaloacetate => 2-oxoglutarate (M00010)
  Glycolysis, core module involving three-carbon compounds (M00002)
  Pentose phosphate pathway (Pentose phosphate cycle) (M00004)
  PRPP biosynthesis, ribose-5P => PRPP (M00005)
  Pentose phosphate pathway, oxidative phase, glucose-6P => ribulose-5P (M00006)
  Glycolysis (Embden-Meyerhof pathway), glucose => pyruvate (M00001)
  Pentose phosphate pathway, non-oxidative phase, fructose-6P => ribose-5P (M00007)
  Glycine cleavage system (M00621)
  Pyruvate oxidation, pyruvate => acetyl-CoA (M00307)
  Reductive pentose phosphate cycle (Calvin cycle) (M00165)
